Pathogenic Escherichia coli infection - Salmonella enterica subsp. enterica serovar Typhimurium D23580
KEGG pathway sev05130
Organism: Salmonella enterica subsp. enterica serovar Typhimurium D23580 (Prokaryotes > Bacteria > Enterobacteria > Salmonella)
Genes are placed on KEGG's reference pathway by orthology. The organism may not use every step.
Only part of this genome's gene assignments is listed here.
Class: Human Diseases > Infectious disease: bacterial

Enteropathogenic E. coli (EPEC) and enterohemorrhagic E. coli (EHEC) are closely related pathogenic strains of Escherichia coli. The hallmark of EPEC/EHEC infections is induction of attaching and effacing (A/E) lesions that damage intestinal epithelial cells. The capacity to form A/E lesions is encoded mainly by the locus of enterocyte effacement (LEE) pathogenicity island. Tir, Map, EspF, EspG are known LEE-encoded effector proteins secreted via the type III secretion system, which is also LEE-encoded, into the host cell. EPEC and EHEC Tir's link the extracellular bacterium to the cell cytoskeleton. Map and EspF are involved in mitochondrion membrane permeabilization. EspG interacts with tubulins and stimulates microtubule destabilization. LEE-encoded adhesin or intimin (Eae) is exported via the general secretory pathway to the periplasm, where it is inserted into the outer membrane. In addition to Tir, two potential host cell-carried intimin receptors, beta1 integrin (ITGB1) and nucleolin (NCL), have so far been identified. The distinguishing feature of EHEC is the elaboration of Shiga-like toxin (Stx). Stx cleaves ribosomal RNA, thereby disrupting protein synthesis and killing the intoxicated epithelial or endothelial cells.

## Genes
STMMW_12971: glyceraldehyde 3-phosphate dehydrogenase a [K00134; EC 1.2.1.12]
